AGORA2 Enterococcus faecalis R508: Vitamin A metabolism
Organism: Enterococcus faecalis R508
4 reactions and 8 genes.

1. Retinol Dehydrogenase (All-Trans), EC 1.1.1.1, 1.1.1.105
   NAD+ + All-trans-Retinol <=> H+ + NADH + All-trans-Retinal  (cytosol)
   Genes: HMPREF1344_RS16250 or WP_002420173.1 or HMPREF1344_RS06935 or WP_002419614.1 or HMPREF1344_RS13005

2. Retinol Isomerase (11-Cis), EC 5.2.1.7
   All-trans-Retinol <=> 11-cis-retinol  (cytosol)
   Genes: WP_002362045.1

3. Long-Chain-Alcohol O-Fatty-Acyltransferase, EC 2.3.1.75, 2.3.1.76, 2.3.1.135
   Palmitoyl-CoA (n-C16:0CoA) + 11-cis-retinol <=> 11-Cis-Retinyl-Palmitate + CoA  (cytosol)
   Genes: WP_002355836.1 or HMPREF1344_RS06690

4. Acyl-CoA:retinol O-acyltransferase
   Acyl coenzyme A + All-trans-Retinol <=> Retinyl Ester + CoA + H+  (cytosol)
   Genes: HMPREF1344_RS06690 or WP_002355836.1

Genes: WP_002355836.1, HMPREF1344_RS06690, HMPREF1344_RS16250, WP_002420173.1, HMPREF1344_RS06935, WP_002419614.1, HMPREF1344_RS13005, WP_002362045.1